One subsystem of Lactobacillus casei UCD174 (Tjmoutinho/Lactobacillus), a genome-scale metabolic model of Lacticaseibacillus casei UCD174: 18 reactions and 24 genes.
The model file names no subsystems; reactions are grouped by the subsystem or pathway that their identifiers have in BiGG, VMH, KEGG or MetaCyc, so a group may be only a fragment of its pathway.

1. beta-D-Glucose:NAD+ 1-oxoreductase, EC 1.1.1.118, 1.1.1.47
   NAD + beta-D-Glucose <=> NADH + H+ + Gluconolactone  (cytosol)
   Genes: 1051659_._3_._peg_._2439 or 1051659_._3_._peg_._2439

2. beta-D-Glucose:NADP+ 1-oxoreductase, EC 1.1.1.119, 1.1.1.47
   NADP + beta-D-Glucose <=> NADPH + H+ + Gluconolactone  (cytosol)
   Genes: 1051659_._3_._peg_._2439 or 1051659_._3_._peg_._2439

3. ATP:D-ribose 5-phosphotransferase, EC 2.7.1.15
   ATP + D-Ribose <=> ADP + H+ + ribose-5-phosphate  (cytosol)
   Genes: 1051659_._3_._peg_._433

4. ATP:D-ribose-5-phosphate diphosphotransferase, EC 2.7.6.1
   ATP + ribose-5-phosphate <=> AMP + H+ + PRPP  (cytosol)
   Genes: 1051659_._3_._peg_._2884 or 1051659_._3_._peg_._3

5. D-Ribose 1,5-phosphomutase, EC 5.4.2.2, 5.4.2.7
   Ribose 1-phosphate <=> ribose-5-phosphate  (cytosol)
   Genes: (1051659_._3_._peg_._2644 or 1051659_._3_._peg_._377) or 1051659_._3_._peg_._1027

6. ATP:2-dehydro-3-deoxy-D-gluconate 6-phosphotransferase, EC 2.7.1.178, 2.7.1.45
   ATP + 2-keto-3-deoxygluconate <=> ADP + H+ + 2-Keto-3-deoxy-6-phosphogluconate  (cytosol)
   Genes: 1051659_._3_._peg_._124 or 1051659_._3_._peg_._424

7. 2-dehydro-3-deoxy-D-gluconate-6-phosphate D-glyceraldehyde-3-phosphate-lyase, EC 4.1.2.-, 4.1.2.14
   2-Keto-3-deoxy-6-phosphogluconate <=> Pyruvate + Glyceraldehyde3-phosphate  (cytosol)
   Genes: (1051659_._3_._peg_._2984 or 1051659_._3_._peg_._2985 or 1051659_._3_._peg_._84) and 1051659_._3_._peg_._84

8. sedoheptulose-7-phosphate:D-glyceraldehyde-3-phosphate glyceronetransferase, EC 2.2.1.2
   Glyceraldehyde3-phosphate + Sedoheptulose7-phosphate <=> D-fructose-6-phosphate + D-Erythrose4-phosphate  (cytosol)
   Genes: 1051659_._3_._peg_._1830

9. 2-deoxy-D-ribose-5-phosphate acetaldehyde-lyase (D-glyceraldehyde-3-phosphate-forming), EC 4.1.2.4
   deoxyribose-5-phosphate <=> Acetaldehyde + Glyceraldehyde3-phosphate  (cytosol)
   Genes: 1051659_._3_._peg_._376 or 1051659_._3_._peg_._43

10. ATP:(R)-glycerate 2-phosphotransferase, EC 2.7.1.-, 2.7.1.165, 2.7.1.31
   ATP + Glycerate <=> ADP + H+ + 2-Phospho-D-glycerate  (cytosol)
   Genes: 1051659_._3_._peg_._641

11. 2-Deoxy-D-ribose 1-phosphate 1,5-phosphomutase, EC 5.4.2.7
   deoxyribose-1-phosphate <=> deoxyribose-5-phosphate  (cytosol)
   Genes: 1051659_._3_._peg_._2644 or 1051659_._3_._peg_._377

12. Deoxyribokinase, EC 2.7.1.15
   ADP + H+ + deoxyribose-5-phosphate <=> ATP + Thyminose  (cytosol)
   Genes: 1051659_._3_._peg_._433

13. ATP:D-Gluconate 6-phosphotransferase, EC 2.7.1.12
   ATP + GLCN <=> ADP + H+ + 6-Phospho-D-gluconate  (cytosol)
   Genes: 1051659_._3_._peg_._333 or 1051659_._3_._peg_._333

14. 6-Phospho-D-gluconate:NADP+ 2-oxidoreductase (decarboxylating), EC 1.1.1.351, 1.1.1.44
   NADP + 6-Phospho-D-gluconate => NADPH + CO2 + D-Ribulose5-phosphate  (cytosol)
   Genes: 1051659_._3_._peg_._1851 or 1051659_._3_._peg_._3048 or 1051659_._3_._peg_._332

15. D-Ribulose-5-phosphate 3-epimerase, EC 5.1.3.1
   D-Ribulose5-phosphate <=> D-Xylulose5-phosphate  (cytosol)
   Genes: 1051659_._3_._peg_._1769

16. D-Xylulose 5-phosphate D-glyceraldehyde-3-phosphate-lyase (adding phosphate; acetyl-phosphate-forming), EC 4.1.2.22, 4.1.2.9
   Phosphate + D-Xylulose5-phosphate => H2O + Glyceraldehyde3-phosphate + Acetylphosphate  (cytosol)
   Genes: 1051659_._3_._peg_._277

17. beta-D-Glucose-6-phosphate:NADP+ 1-oxoreductase, EC 1.1.1.49
   NADP + beta-D-Glucose 6-phosphate <=> NADPH + H+ + 6-phospho-D-glucono-1-5-lactone  (cytosol)
   Genes: 1051659_._3_._peg_._815

18. 6-Phospho-D-glucono-1,5-lactone lactonohydrolase, EC 3.1.1.31
   H2O + 6-phospho-D-glucono-1-5-lactone => H+ + 6-Phospho-D-gluconate  (cytosol)
   Genes: 1051659_._3_._peg_._945

Genes: 1051659_._3_._peg_._2439, 1051659_._3_._peg_._2984, 1051659_._3_._peg_._2985, 1051659_._3_._peg_._84, 1051659_._3_._peg_._433, 1051659_._3_._peg_._124, 1051659_._3_._peg_._424, 1051659_._3_._peg_._1769, 1051659_._3_._peg_._641, 1051659_._3_._peg_._945, 1051659_._3_._peg_._1830, 1051659_._3_._peg_._2644, 1051659_._3_._peg_._377, 1051659_._3_._peg_._376, 1051659_._3_._peg_._43, 1051659_._3_._peg_._2884, 1051659_._3_._peg_._3, 1051659_._3_._peg_._1851, 1051659_._3_._peg_._3048, 1051659_._3_._peg_._332, 1051659_._3_._peg_._277, 1051659_._3_._peg_._333, 1051659_._3_._peg_._815, 1051659_._3_._peg_._1027

Subsystem: Pentose phosphate pathway